One subsystem of Fischerella-sp-NIES-3754 (paromita98/RECONSTRUCTION-OF-GENOME-SCALE-METABOLIC-MODEL), a genome-scale metabolic model of an organism or community that the file does not name: 5 reactions and 4 genes.

1. NADP+ 2'-phosphohydrolase, EC 3.1.3.2
   H2O + NADP => Phosphate + NAD  (cytosol)
   Genes: NZ_AP017305_1_1023098_1022202 or NZ_AP017305_1_5459345_5458533 or NZ_AP017305_1_5693575_5691746
   KEGG R00118; MetaNetX MNXR101798

2. Riboflavin-5-phosphate phosphohydrolase (acid optimum), EC 3.1.3.2
   H2O + FMN => Phosphate + Riboflavin  (cytosol)
   Genes: NZ_AP017305_1_1023098_1022202 or NZ_AP017305_1_5459345_5458533 or NZ_AP017305_1_5693575_5691746
   KEGG R00548; MetaNetX MNXR95393

3. Glycerone phosphate phosphohydrolase (alkaline optimum), EC 3.1.3.1
   H2O + Glycerone-phosphate => Phosphate + Glycerone  (cytosol)
   Genes: NZ_AP017305_1_1023098_1022202 or NZ_AP017305_1_4621625_4623148 or NZ_AP017305_1_5459345_5458533 or NZ_AP017305_1_5693575_5691746
   KEGG R01010; MetaNetX MNXR95764

4. thiamin monophosphate phosphohydrolase, EC 3.1.3.1
   H2O + Thiamine phosphate => Phosphate + Thiamin  (cytosol)
   Genes: NZ_AP017305_1_1023098_1022202 or NZ_AP017305_1_4621625_4623148 or NZ_AP017305_1_5459345_5458533 or NZ_AP017305_1_5693575_5691746
   KEGG R02135; MetaNetX MNXR104823

5. 4-Nitrophenyl phosphate phosphohydrolase, EC 3.1.3.1
   H2O + 4-Nitrophenyl phosphate => Phosphate + PNP  (cytosol)
   Genes: NZ_AP017305_1_1023098_1022202 or NZ_AP017305_1_4621625_4623148 or NZ_AP017305_1_5459345_5458533 or NZ_AP017305_1_5693575_5691746
   KEGG R03024; MetaNetX MNXR107896

Subsystem: phosphate acquisition